# Cardiolipin Biosynthesis CL(22:6(4Z,7Z,10Z,13Z,16Z,19Z)/16:1(9Z)/18:4(6Z,9Z,12Z,15Z)/18:0) (SMP0237194)

Organism: Homo sapiens
Category: Metabolite Pathway / Metabolic

## Description
Cardiolipin (CL) is an important component of the inner mitochondrial membrane where it constitutes about 20% of the total lipid composition. It is essential for the optimal function of numerous enzymes that are involved in mitochondrial energy metabolism (Wikipedia). Cardiolipin biosynthesis occurs mainly in the mitochondria, but there also exists an alternative synthesis route for CDP-diacylglycerol that takes place in the endoplasmic reticulum. This second route may supplement this pathway. All membrane-localized enzymes are coloured dark green in the image. First, dihydroxyacetone phosphate (or glycerone phosphate) from glycolysis is used by the cytosolic enzyme glycerol-3-phosphate dehydrogenase [NAD(+)] to synthesize sn-glycerol 3-phosphate. Second, the mitochondrial outer membrane enzyme glycerol-3-phosphate acyltransferase esterifies an acyl-group to the sn-1 position of sn-glycerol 3-phosphate to form 1-acyl-sn-glycerol 3-phosphate (lysophosphatidic acid or LPA). Third, the enzyme 1-acyl-sn-glycerol-3-phosphate acyltransferase converts LPA into phosphatidic acid (PA or 1,2-diacyl-sn-glycerol 3-phosphate) by esterifying an acyl-group to the sn-2 position of the glycerol backbone. PA is then transferred to the inner mitochondrial membrane to continue cardiolipin synthesis. Fourth, magnesium-dependent phosphatidate cytidylyltransferase catalyzes the conversion of PA into CDP-diacylglycerol. Fifth, CDP-diacylglycerol--glycerol-3-phosphate 3-phosphatidyltransferase synthesizes phosphatidylglycerophosphate (PGP). Sixth, phosphatidylglycerophosphatase and protein-tyrosine phosphatase dephosphorylates PGP to form phosphatidylglycerol (PG). Last, cardiolipin synthase catalyzes the synthesis of cardiolipin by transferring a phosphatidyl group from a second CDP-diacylglycerol to PG. It requires a divalent metal cation cofactor.

## Reactions among these elements
1. Dihydroxyacetone phosphate + NADH => Glycerol 3-phosphate + NAD; catalyst: Glycerol-3-phosphate dehydrogenase [NAD(+)], cytoplasmic (GPD1)
2. Docosahexaenoyl-CoA + Glycerol 3-phosphate => Coenzyme A + LysoPA(22:6(4Z,7Z,10Z,13Z,16Z,19Z)/0:0); catalyst: Glycerol-3-phosphate acyltransferase (GPAM)
3. LysoPA(22:6(4Z,7Z,10Z,13Z,16Z,19Z)/0:0) + Palmitoleyl-CoA => PA(22:6(4Z,7Z,10Z,13Z,16Z,19Z)/16:1(9Z)) + Coenzyme A; catalyst: 1-Acyl-sn-glycerol-3-phosphate acyltransferase epsilon (AGPAT5)
4. Cytidine triphosphate + PA(22:6(4Z,7Z,10Z,13Z,16Z,19Z)/16:1(9Z)) => Pyrophosphate + CDP-DG(22:6(4Z,7Z,10Z,13Z,16Z,19Z)/16:1(9Z)); catalyst: Phosphatidate cytidylyltransferase 2 (CDS2)
5. CDP-DG(22:6(4Z,7Z,10Z,13Z,16Z,19Z)/16:1(9Z)) + Glycerol 3-phosphate => PGP(22:6(4Z,7Z,10Z,13Z,16Z,19Z)/16:1(9Z)) + Cytidine monophosphate; catalyst: CDP-diacylglycerol--glycerol-3-phosphate 3-phosphatidyltransferase, mitochondrial (PGS1)

## Proteins
Glycerol-3-phosphate dehydrogenase [NAD(+)], cytoplasmic (GPD1, P21695); 1-Acyl-sn-glycerol-3-phosphate acyltransferase epsilon (AGPAT5, Q9NUQ2); Phosphatidate cytidylyltransferase 2 (CDS2, O95674); CDP-diacylglycerol--glycerol-3-phosphate 3-phosphatidyltransferase, mitochondrial (PGS1, Q32NB8); Phosphatidylglycerophosphatase and protein-tyrosine phosphatase 1 (PTPMT1, Q8WUK0); Cardiolipin synthase (CRLS1, Q9UJA2); Glycerol-3-phosphate acyltransferase

## Genes in the diagram
GPAM

## Metabolites
CDP-DG(22:6(4Z,7Z,10Z,13Z,16Z,19Z)/16:1(9Z)); Coenzyme A; Cytidine monophosphate; Cytidine triphosphate; Dihydroxyacetone phosphate; Docosahexaenoyl-CoA; Glycerol 3-phosphate; Hydrogen Ion; LysoPA(22:6(4Z,7Z,10Z,13Z,16Z,19Z)/0:0); NAD; NADH; PA(22:6(4Z,7Z,10Z,13Z,16Z,19Z)/16:1(9Z)); Palmitoleyl-CoA; PG(16:0/16:0); PGP(22:6(4Z,7Z,10Z,13Z,16Z,19Z)/16:1(9Z)); Phosphate; Pyrophosphate; Water

## References
PMID 16678169, PMID 21173190, PMID 22409430, PMID 18238778, PMID 16460752, PMID 24549054, PMID 7772607, PMID 14702039, PMID 17974005